1507806.50 (emmamglass/PATHGENN): Phenylalanine metabolism
Organism: Campylobacter fetus subsp. testudinum
7 reactions and 9 genes.
The model file names no subsystems; reactions are grouped by the subsystem or pathway that their identifiers have in BiGG, VMH, KEGG or MetaCyc, so a group may be only a fragment of its pathway.
The model names genes by KEGG entries, such as kpul:GXN76_02235. These are probably homologs, not this organism's own genes.

1. Caffeoyl-CoA O-methyltransferase (rxn33688_c), EC 2.1.1.104
   Caffeoyl-CoA + S-Adenosyl-L-methionine <=> Feruloyl-CoA + S-Adenosyl-homocysteine + H+  (cytosol)
   Genes: kpul:GXN76_02235

2. 2-phenylacetamide amidohydrolase (rxn32389_c), EC 3.5.1.4
   2-Phenylacetamide + H2O + H+ <=> NH3 + PACT  (cytosol)
   Genes: mvq:MYVA_1393 or lagg:B0E33_10030

3. Phenylacetate-Coa Ligase (rxn30045_c), EC 6.2.1.30
   PACT + ATP + CoA => Phenylacetyl-CoA + PPi + AMP + 2 H+  (cytosol)
   Genes: dba:Dbac_1405 or dov:DSCO28_35770

4. 2-hydroxy-6-ketononotrienedioate hydrolase (rxn04604_c), EC 3.7.1.-, 3.7.1.14
   2-Hydroxy-6-ketononatrienedioate + H2O => Oxopent-4-enoate + H+ + Fumarate  (cytosol)
   Genes: crx:CRECT_1183

5. 2-Hydroxy-6-Oxonona-2,4-Diene-1,9-Dioate Succinylhydrolase (rxn01895_c), EC 3.7.1.-, 3.7.1.14
   2-Hydroxy-6-oxonona-2,4-diene-1,9-dioate + H2O => Succinate + H+ + Oxopent-4-enoate  (cytosol)
   Genes: crx:CRECT_1183

6. D-Phenylalanine:2-oxoglutarate aminotransferase (rxn01156_c), EC 2.6.1.21
   D-Phenylalanine + 2-Oxoglutarate <=> Phenylpyruvate + D-Glutamate  (cytosol)
   Genes: camp:CFT03427_0568

7. Phenylalanine Transaminase (rxn38254_c), EC 2.6.1.1, 2.6.1.5, 2.6.1.57
   L-Glutamate + Phenylpyruvate <=> 2-Oxoglutarate + L-Phenylalanine  (cytosol)
   Genes: cfp:CR44_01385 or camp:CFT03427_0893